Microbial metabolism in diverse environments - Luteolibacter sp. Populi
KEGG pathway lup01120
Organism: Luteolibacter sp. Populi (Prokaryotes > Bacteria > Verrucomicrobiota > Luteolibacter)
The steps and any description are KEGG's general ones. This genome's genes are matched to them by orthology.
Only part of this genome's gene assignments is listed here.
Class: Pathway map

Pentose phosphate pathway (Pentose phosphate cycle) (module M00004, complete in this genome):
1) beta-D-Glucose 6-phosphate <=> D-Glucono-1,5-lactone 6-phosphate. beta-D-Glucose 6-phosphate + NADP+ <=> D-Glucono-1,5-lactone 6-phosphate + NADPH + H+ (R02736, EC 1.1.1.363, 1.1.1.49). Catalysed by glucose-6-phosphate 1-dehydrogenase: zwf (ABWK72_02670). Alternatively: beta-D-Glucose 6-phosphate + NAD+ <=> D-Glucono-1,5-lactone 6-phosphate + NADH + H+ (R10907, EC 1.1.1.363). Catalysed by glucose-6-phosphate 1-dehydrogenase: zwf.
2) D-Glucono-1,5-lactone 6-phosphate <=> 6-Phospho-D-gluconate. D-Glucono-1,5-lactone 6-phosphate + H2O <=> 6-Phospho-D-gluconate (R02035, EC 3.1.1.31). Catalysed by 6-phosphogluconolactonase: ABWK72_26940.
3) 6-Phospho-D-gluconate <=> D-Ribulose 5-phosphate. 6-Phospho-D-gluconate + NADP+ <=> D-Ribulose 5-phosphate + CO2 + NADPH + H+ (R01528, EC 1.1.1.44). Catalysed by 6-phosphogluconate dehydrogenase: gnd (ABWK72_20000). Alternatively: 6-Phospho-D-gluconate + NAD+ <=> D-Ribulose 5-phosphate + CO2 + NADH + H+ (R10221, EC 1.1.1.343). Catalysed by 6-phosphogluconate dehydrogenase: gnd.
4) D-Ribulose 5-phosphate <=> D-Xylulose 5-phosphate (R01529, EC 5.1.3.1). Catalysed by ribulose-phosphate 3-epimerase: rpe (ABWK72_18935).
5) From the product of step 3: D-Ribulose 5-phosphate <=> D-Ribose 5-phosphate. D-Ribose 5-phosphate <=> D-Ribulose 5-phosphate (R01056, EC 5.3.1.6). Catalysed by ribose 5-phosphate isomerase B: rpiB (ABWK72_13660).
6) D-Ribose 5-phosphate + D-Xylulose 5-phosphate <=> Sedoheptulose 7-phosphate + D-Glyceraldehyde 3-phosphate. Sedoheptulose 7-phosphate + D-Glyceraldehyde 3-phosphate <=> D-Ribose 5-phosphate + D-Xylulose 5-phosphate (R01641, EC 2.2.1.1). Catalysed by transketolase: tkt (ABWK72_15160).
7) Sedoheptulose 7-phosphate + D-Glyceraldehyde 3-phosphate <=> D-Erythrose 4-phosphate + D-Fructose 6-phosphate (R08575, EC 2.2.1.2). Catalysed by transaldolase: tal (ABWK72_23235).
8) D-Erythrose 4-phosphate + D-Xylulose 5-phosphate <=> D-Fructose 6-phosphate + D-Glyceraldehyde 3-phosphate. D-Fructose 6-phosphate + D-Glyceraldehyde 3-phosphate <=> D-Erythrose 4-phosphate + D-Xylulose 5-phosphate (R01067, EC 2.2.1.1). Catalysed by transketolase: tkt.
9) D-Fructose 6-phosphate <=> alpha-D-Glucose 6-phosphate. alpha-D-Glucose 6-phosphate <=> D-Fructose 6-phosphate (R13199, EC 5.3.1.9). Catalysed by glucose-6-phosphate isomerase: ABWK72_07495.
10) alpha-D-Glucose 6-phosphate <=> beta-D-Glucose 6-phosphate (R02739, EC 5.1.3.15, 5.3.1.9). Catalysed by glucose-6-phosphate 1-epimerase: ABWK72_22155; glucose-6-phosphate isomerase: ABWK72_07495.

Assimilatory sulfate reduction, sulfate => H2S (module M00176, complete in this genome):
1) Sulfate <=> Adenylyl sulfate. ATP + Sulfate <=> Diphosphate + Adenylyl sulfate (R00529, EC 2.7.7.4). Catalysed by sulfate adenylyltransferase subunit 1: cysN (ABWK72_13430); sulfate adenylyltransferase subunit 2: cysD (ABWK72_13435).
2) Adenylyl sulfate <=> 3'-Phosphoadenylyl sulfate. ATP + Adenylyl sulfate <=> ADP + 3'-Phosphoadenylyl sulfate (R00509, EC 2.7.1.25). Catalysed by adenylylsulfate kinase: cysC (ABWK72_13440).
3) 3'-Phosphoadenylyl sulfate <=> Sulfite. Reaction R02021.
4) Sulfite <=> Hydrogen sulfide. Reaction R00858 or R00859.

CAM (Crassulacean acid metabolism), dark (module M00168, complete in this genome):
1) Phosphoenolpyruvate + CO2 <=> Oxaloacetate. Orthophosphate + Oxaloacetate <=> H2O + Phosphoenolpyruvate + CO2 (R00345, EC 4.1.1.31). Catalysed by phosphoenolpyruvate carboxylase: ABWK72_12940.
2) Oxaloacetate <=> (S)-Malate. (S)-Malate + NAD+ <=> Oxaloacetate + NADH + H+ (R00342, EC 1.1.1.37). Catalysed by malate dehydrogenase: ABWK72_24965.

Reductive pentose phosphate cycle (Calvin cycle) (module M00165, partly present):
1) CO2 + D-Ribulose 1,5-bisphosphate <=> 3-Phospho-D-glycerate. Reaction R00024.
2) 3-Phospho-D-glycerate <=> 3-Phospho-D-glyceroyl phosphate. Reaction R01512.
3) 3-Phospho-D-glyceroyl phosphate <=> D-Glyceraldehyde 3-phosphate. D-Glyceraldehyde 3-phosphate + Orthophosphate + NAD+ <=> 3-Phospho-D-glyceroyl phosphate + NADH + H+ (R01061, EC 1.2.1.12). Catalysed by glyceraldehyde 3-phosphate dehydrogenase (phosphorylating): gap (ABWK72_08825).
4) D-Glyceraldehyde 3-phosphate <=> Glycerone phosphate (R01015, EC 5.3.1.1). Catalysed by triosephosphate isomerase (TIM): tpiA (ABWK72_09755).
5) D-Glyceraldehyde 3-phosphate + Glycerone phosphate <=> D-Fructose 1,6-bisphosphate. D-Fructose 1,6-bisphosphate <=> Glycerone phosphate + D-Glyceraldehyde 3-phosphate (R01068, EC 4.1.2.13). Catalysed by fructose-bisphosphate aldolase, class II: fbaA (ABWK72_14315).
6) D-Fructose 1,6-bisphosphate <=> D-Fructose 6-phosphate. D-Fructose 1,6-bisphosphate + H2O <=> D-Fructose 6-phosphate + Orthophosphate (R00762, EC 3.1.3.11). Catalysed by fructose-1,6-bisphosphatase II: glpX (ABWK72_03855).
7) D-Fructose 6-phosphate + D-Glyceraldehyde 3-phosphate <=> D-Erythrose 4-phosphate + D-Xylulose 5-phosphate. Reaction R01067 (tkt), as in step 8 of module M00004.
8) D-Erythrose 4-phosphate + Glycerone phosphate <=> Sedoheptulose 1,7-bisphosphate. Sedoheptulose 1,7-bisphosphate <=> Glycerone phosphate + D-Erythrose 4-phosphate (R01829, EC 4.1.2.13). Catalysed by fructose-bisphosphate aldolase, class II: fbaA.
9) From the product of step 7: D-Erythrose 4-phosphate + D-Fructose 6-phosphate <=> Sedoheptulose 7-phosphate + D-Glyceraldehyde 3-phosphate. Reaction R08575 (tal), as in step 7 of module M00004.
10) From the product of step 8: Sedoheptulose 1,7-bisphosphate <=> Sedoheptulose 7-phosphate. Reaction R01845.
11) Sedoheptulose 7-phosphate + D-Glyceraldehyde 3-phosphate <=> D-Ribose 5-phosphate + D-Xylulose 5-phosphate. Reaction R01641 (tkt), as in step 6 of module M00004.
12) D-Ribose 5-phosphate <=> D-Ribulose 5-phosphate. Reaction R01056 (rpiB), as in step 5 of module M00004.
13) From the product of step 11: D-Xylulose 5-phosphate <=> D-Ribulose 5-phosphate. Reaction R01529 (rpe), as in step 4 of module M00004.
14) D-Ribulose 5-phosphate <=> D-Ribulose 1,5-bisphosphate. Reaction R01523.

Formaldehyde assimilation, serine pathway (module M00346, partly present):
1) Glycine <=> L-Serine. 5,10-Methylenetetrahydrofolate + Glycine + H2O <=> Tetrahydrofolate + L-Serine (R00945, EC 2.1.2.1). Catalysed by glycine hydroxymethyltransferase: rpiB (ABWK72_10945).
2) L-Serine <=> Hydroxypyruvate. L-Serine + Glyoxylate <=> Hydroxypyruvate + Glycine (R00588, EC 2.6.1.45). Catalysed by alanine-glyoxylate transaminase / serine-glyoxylate transaminase / serine-pyruvate transaminase: ABWK72_08260.
3) Hydroxypyruvate <=> D-Glycerate. Reaction R01388.
4) D-Glycerate <=> 2-Phospho-D-glycerate. Reaction R08572.
5) 2-Phospho-D-glycerate <=> Phosphoenolpyruvate. 2-Phospho-D-glycerate <=> Phosphoenolpyruvate + H2O (R00658, EC 4.2.1.11). Catalysed by enolase 1/2/3: eno (ABWK72_00910).
6) Phosphoenolpyruvate <=> Oxaloacetate. Reaction R00345 (ABWK72_12940), as in step 1 of module M00168.
7) Oxaloacetate <=> (S)-Malate. Reaction R00342 (ABWK72_24965), as in step 2 of module M00168.
8) (S)-Malate <=> L-Malyl-CoA. Reaction R01256.
9) L-Malyl-CoA <=> Glyoxylate. Reaction R00473.
10) Glyoxylate <=> Glycine. Reaction R00588 (ABWK72_08260), as in step 2 of module M00346.

Further reactions:
* Acetyl-CoA <=> Malonyl-CoA. ATP + Acetyl-CoA + HCO3- <=> ADP + Orthophosphate + Malonyl-CoA (R00742, EC 6.4.1.2). Catalysed by acetyl-CoA carboxylase, biotin carboxylase subunit: accC (ABWK72_15415); acetyl-CoA carboxylase carboxyl transferase subunit beta: accD (ABWK72_08210); acetyl-CoA carboxylase biotin carboxyl carrier protein: accB (ABWK72_15420).
* 3-Hydroxypropionyl-CoA <=> Propenoyl-CoA. 3-Hydroxypropionyl-CoA <=> Propenoyl-CoA + H2O (R03045, EC 4.2.1.17). Catalysed by 3-hydroxyacyl-CoA dehydrogenase / enoyl-CoA hydratase / 3-hydroxybutyryl-CoA epimerase: ABWK72_03770.
* Succinate <=> Fumarate. Quinone + Succinate <=> Hydroquinone + Fumarate (R02164, EC 1.3.5.1). Catalysed by succinate dehydrogenase iron-sulfur subunit: ABWK72_26125.
* Fumarate <=> (S)-Malate. (S)-Malate <=> Fumarate + H2O (R01082, EC 4.2.1.2). Catalysed by fumarate hydratase, class I: ABWK72_11135.
* Crotonoyl-CoA <=> (S)-3-Hydroxybutanoyl-CoA. (S)-3-Hydroxybutanoyl-CoA <=> Crotonoyl-CoA + H2O (R03026, EC 4.2.1.17). Catalysed by 3-hydroxyacyl-CoA dehydrogenase / enoyl-CoA hydratase / 3-hydroxybutyryl-CoA epimerase: ABWK72_03770.
* (S)-3-Hydroxybutanoyl-CoA <=> Acetoacetyl-CoA. (S)-3-Hydroxybutanoyl-CoA + NAD+ <=> Acetoacetyl-CoA + NADH + H+ (R01975, EC 1.1.1.35). Catalysed by 3-hydroxyacyl-CoA dehydrogenase / enoyl-CoA hydratase / 3-hydroxybutyryl-CoA epimerase: ABWK72_03770.
* Pyruvate <=> Phosphoenolpyruvate. ATP + Pyruvate + Orthophosphate <=> AMP + Phosphoenolpyruvate + Diphosphate (R00206, EC 2.7.9.1). Catalysed by pyruvate, orthophosphate dikinase: ppdK (ABWK72_18645).
* Succinate <=> Succinyl-CoA. ATP + Succinate + CoA <=> ADP + Orthophosphate + Succinyl-CoA (R00405, EC 6.2.1.5). Catalysed by succinyl-CoA synthetase alpha subunit: sucD (ABWK72_04045); succinyl-CoA synthetase beta subunit: sucC (ABWK72_04030).
* 2-Oxoglutarate <=> Isocitrate. Isocitrate + NADP+ <=> 2-Oxoglutarate + CO2 + NADPH + H+ (R00267, EC 1.1.1.42). Catalysed by isocitrate dehydrogenase: icd (ABWK72_03205).
* Isocitrate <=> Oxalosuccinate. Isocitrate + NADP+ <=> Oxalosuccinate + NADPH + H+ (R01899, EC 1.1.1.42). Catalysed by isocitrate dehydrogenase: icd.
* Oxalosuccinate <=> 2-Oxoglutarate. Oxalosuccinate <=> 2-Oxoglutarate + CO2 (R00268, EC 1.1.1.42). Catalysed by isocitrate dehydrogenase: icd.
* 5-Carboxy-2-pentenoyl-CoA <=> (3S)-3-Hydroxyadipyl-CoA. 5-Carboxy-2-pentenoyl-CoA + H2O <=> (3S)-3-Hydroxyadipyl-CoA (R06942, EC 4.2.1.17). Catalysed by 3-hydroxyacyl-CoA dehydrogenase / enoyl-CoA hydratase / 3-hydroxybutyryl-CoA epimerase: ABWK72_03770.
* (3S)-3-Hydroxyadipyl-CoA <=> 3-Oxoadipyl-CoA. (3S)-3-Hydroxyadipyl-CoA + NAD+ <=> 3-Oxoadipyl-CoA + NADH + H+ (R06941, EC 1.1.1.35). Catalysed by 3-hydroxyacyl-CoA dehydrogenase / enoyl-CoA hydratase / 3-hydroxybutyryl-CoA epimerase: ABWK72_03770.
* Acetate <=> Acetyl-CoA. ATP + Acetate + CoA <=> AMP + Diphosphate + Acetyl-CoA (R00235, EC 6.2.1.1). Catalysed by acetyl-CoA synthetase: acs (ABWK72_04310).
* 10-Formyltetrahydrofolate <=> 5,10-Methenyltetrahydrofolate. 5,10-Methenyltetrahydrofolate + H2O <=> 10-Formyltetrahydrofolate + H+ (R01655, EC 3.5.4.9). Catalysed by methylenetetrahydrofolate dehydrogenase (NADP+) / methenyltetrahydrofolate cyclohydrolase: folD (ABWK72_13160).
* 5,10-Methenyltetrahydrofolate <=> 5,10-Methylenetetrahydrofolate. 5,10-Methylenetetrahydrofolate + NADP+ <=> 5,10-Methenyltetrahydrofolate + NADPH (R01220, EC 1.5.1.5). Catalysed by methylenetetrahydrofolate dehydrogenase (NADP+) / methenyltetrahydrofolate cyclohydrolase: folD.
* 5,10-Methylenetetrahydrofolate <=> 5-Methyltetrahydrofolate. 5-Methyltetrahydrofolate + NAD+ <=> 5,10-Methylenetetrahydrofolate + NADH + H+ (R07168, EC 1.5.1.54). Catalysed by methylenetetrahydrofolate reductase (NADH): metF (ABWK72_08370).
* (2R)-3-Sulfolactate <=> 3-Sulfopyruvate. (2R)-3-Sulfolactate + NAD+ <=> 3-Sulfopyruvate + NADH + H+ (R07136, EC 1.1.1.37). Catalysed by malate dehydrogenase: ABWK72_24965.
* 4-Phospho-L-aspartate <=> L-Aspartate 4-semialdehyde. L-Aspartate 4-semialdehyde + Orthophosphate + NADP+ <=> 4-Phospho-L-aspartate + NADPH + H+ (R02291, EC 1.2.1.11). Catalysed by aspartate-semialdehyde dehydrogenase: ABWK72_19135.
* D-Galacturonate <=> D-Tagaturonate (R01983, EC 5.3.1.12). Catalysed by glucuronate isomerase: uxaC (ABWK72_26945).
* 2-Dehydro-3-deoxy-6-phospho-D-gluconate <=> Pyruvate + D-Glyceraldehyde 3-phosphate. 2-Dehydro-3-deoxy-6-phospho-D-gluconate <=> D-Glyceraldehyde 3-phosphate + Pyruvate (R05605, EC 4.1.2.14). Catalysed by 2-dehydro-3-deoxyphosphogluconate aldolase / (4S)-4-hydroxy-2-oxoglutarate aldolase: eda (ABWK72_01520).
* (S)-Malate <=> Oxaloacetate. (S)-Malate + Quinone <=> Oxaloacetate + Hydroquinone (R00361, EC 1.1.5.4). Catalysed by malate dehydrogenase (quinone): mqo (ABWK72_02650).
* Glycolate <=> Glyoxylate. Glycolate + Oxygen <=> Glyoxylate + Hydrogen peroxide (R00475, EC 1.1.3.15). Catalysed by glycolate dehydrogenase FAD-linked subunit: ABWK72_15365.
* Glycolate <=> Glyoxylate. Glycolate + Acceptor <=> Glyoxylate + Reduced acceptor (R00476, EC 1.1.99.14). Catalysed by glycolate dehydrogenase FAD-linked subunit: ABWK72_15365.
* Pyruvate <=> Phosphoenolpyruvate. ATP + Pyruvate <=> ADP + Phosphoenolpyruvate (R00200, EC 2.7.1.40). Catalysed by pyruvate kinase: pyk (ABWK72_05315).
* Phosphonoacetate <=> Acetate. Phosphonoacetate + H2O <=> Acetate + Orthophosphate (R00318, EC 3.11.1.2). Catalysed by phosphonoacetate hydrolase: phnA (ABWK72_12840).
* Pyruvate <=> Acetyl-CoA. Pyruvate + CoA + NAD+ <=> Acetyl-CoA + CO2 + NADH + H+ (R00209, EC 1.2.1.104). Catalysed by pyruvate dehydrogenase E1 component subunit beta: ABWK72_15990; dihydrolipoyl dehydrogenase: lpdA (ABWK72_15955).
* Oxaloacetate <=> Phosphoenolpyruvate. GTP + Oxaloacetate <=> GDP + Phosphoenolpyruvate + CO2 (R00431, EC 4.1.1.32). Catalysed by phosphoenolpyruvate carboxykinase (GTP): ABWK72_19985.
* Oxaloacetate <=> Phosphoenolpyruvate. ITP + Oxaloacetate <=> IDP + Phosphoenolpyruvate + CO2 (R00726, EC 4.1.1.32). Catalysed by phosphoenolpyruvate carboxykinase (GTP): ABWK72_19985.
* L-Glutamate <=> L-Glutamine. 2 L-Glutamate + 2 Oxidized ferredoxin <=> L-Glutamine + 2-Oxoglutarate + 2 Reduced ferredoxin + 2 H+ (R00021, EC 1.4.7.1). Catalysed by glutamate synthase (ferredoxin): gltB (ABWK72_02190).
* 2-Oxoglutarate <=> Succinyl-CoA. 2-Oxoglutarate + CoA + NAD+ <=> Succinyl-CoA + CO2 + NADH + H+ (R08549, EC 1.2.1.105). Catalysed by dihydrolipoyl dehydrogenase: lpdA; 2-oxoglutarate dehydrogenase E2 component (dihydrolipoamide succinyltransferase): sucB (ABWK72_05875).
* L-Glutamyl-tRNA(Glu) <=> (S)-4-Amino-5-oxopentanoate. L-Glutamyl-tRNA(Glu) + NADPH + H+ <=> (S)-4-Amino-5-oxopentanoate + tRNA(Glu) + NADP+ (R04109, EC 1.2.1.70). Catalysed by glutamyl-tRNA reductase: hemA (ABWK72_07460).
* (S)-4-Amino-5-oxopentanoate <=> 5-Aminolevulinate. 5-Aminolevulinate <=> (S)-4-Amino-5-oxopentanoate (R02272, EC 5.4.3.8). Catalysed by glutamate-1-semialdehyde 2,1-aminomutase: hemL (ABWK72_07625).
* 5-Aminolevulinate <=> Porphobilinogen. 2 5-Aminolevulinate <=> Porphobilinogen + 2 H2O (R00036, EC 4.2.1.24). Catalysed by porphobilinogen synthase: hemB (ABWK72_01635).
* Porphobilinogen <=> Hydroxymethylbilane. 4 Porphobilinogen + H2O <=> Hydroxymethylbilane + 4 Ammonia (R00084, EC 2.5.1.61). Catalysed by hydroxymethylbilane synthase: hemC (ABWK72_07455).
* Hydroxymethylbilane <=> Uroporphyrinogen III. Hydroxymethylbilane <=> Uroporphyrinogen III + H2O (R03165, EC 4.2.1.75). Catalysed by uroporphyrinogen III methyltransferase / synthase: cobA (ABWK72_07450).
* Uroporphyrinogen III <=> Precorrin 2. 2 S-Adenosyl-L-methionine + Uroporphyrinogen III <=> 2 S-Adenosyl-L-homocysteine + Precorrin 2 (R03194, EC 2.1.1.107). Catalysed by uroporphyrinogen III methyltransferase / synthase: cobA.
* L-Serine <=> O-Acetyl-L-serine. L-Serine + Acetyl-CoA <=> O-Acetyl-L-serine + CoA (R00586, EC 2.3.1.30). Catalysed by serine O-acetyltransferase: cysE (ABWK72_05400), epsC (ABWK72_10620).
* Hydrogen sulfide + O-Acetyl-L-serine <=> Acetate + L-Cysteine. O-Acetyl-L-serine + Hydrogen sulfide <=> L-Cysteine + Acetate (R00897, EC 2.5.1.47). Catalysed by cysteine synthase: cysK (ABWK72_03440).
* L-Serine <=> 5,10-Methylenetetrahydromethanopterin. L-Serine + 5,6,7,8-Tetrahydromethanopterin <=> 5,10-Methylenetetrahydromethanopterin + Glycine + H2O (R09099, EC 2.1.2.1). Catalysed by glycine hydroxymethyltransferase: rpiB.
* 2-Phospho-D-glycerate <=> 3-Phospho-D-glycerate (R01518, EC 5.4.2.12). Catalysed by 2,3-bisphosphoglycerate-independent phosphoglycerate mutase: gpmI (ABWK72_03745).
* alpha-D-Glucose 6-phosphate <=> beta-D-Fructose 6-phosphate (R02740, EC 5.3.1.9). Catalysed by glucose-6-phosphate isomerase: ABWK72_07495.
* D-Gluconic acid <=> 6-Phospho-D-gluconate. ATP + D-Gluconic acid <=> ADP + 6-Phospho-D-gluconate (R01737, EC 2.7.1.12). Catalysed by gluconokinase: ABWK72_09380.
* L-Aspartate 4-semialdehyde <=> (2S,4S)-4-Hydroxy-2,3,4,5-tetrahydrodipicolinate. L-Aspartate 4-semialdehyde + Pyruvate <=> (2S,4S)-4-Hydroxy-2,3,4,5-tetrahydrodipicolinate + H2O (R10147, EC 4.3.3.7). Catalysed by 4-hydroxy-tetrahydrodipicolinate synthase: dapA (ABWK72_25290).
* 3-Hydroxypimeloyl-CoA <=> 3-Oxopimeloyl-CoA. 3-Hydroxypimeloyl-CoA + NAD+ <=> 3-Oxopimeloyl-CoA + NADH + H+ (R05305, EC 1.1.1.35). Catalysed by 3-hydroxyacyl-CoA dehydrogenase / enoyl-CoA hydratase / 3-hydroxybutyryl-CoA epimerase: ABWK72_03770.
* Xanthine <=> Urate. Xanthine + NAD+ + H2O <=> Urate + NADH + H+ (R02103, EC 1.17.1.4). Catalysed by xanthine dehydrogenase YagR molybdenum-binding subunit: paoC (ABWK72_00430); xanthine dehydrogenase large subunit: xdhB (ABWK72_18365); xanthine dehydrogenase YagT iron-sulfur-binding subunit: paoA (ABWK72_00440).
* Urate <=> 5-Hydroxyisourate. Urate + Oxygen + H2O <=> 5-Hydroxyisourate + Hydrogen peroxide (R02106, EC 1.7.3.3). Catalysed by urate oxidase: pucL (ABWK72_18385).
* 5-Hydroxyisourate <=> 5-Hydroxy-2-oxo-4-ureido-2,5-dihydro-1H-imidazole-5-carboxylate. 5-Hydroxyisourate + H2O <=> 5-Hydroxy-2-oxo-4-ureido-2,5-dihydro-1H-imidazole-5-carboxylate (R06601, EC 3.5.2.17). Catalysed by 5-hydroxyisourate hydrolase: uraH (ABWK72_18340).
* (S)-Allantoin <=> Allantoate. (S)-Allantoin + H2O <=> Allantoate (R02425, EC 3.5.2.5). Catalysed by allantoinase: allB (ABWK72_18350).
* Urea <=> HCO3- + Ammonia. Urea + 2 H2O <=> HCO3- + 2 Ammonia (R13420, EC 3.5.1.5). Catalysed by urease subunit alpha: ureC (ABWK72_17195).
* (S)-Ureidoglycine <=> (S)-Ureidoglycolate. (S)-Ureidoglycine + H2O <=> (S)-Ureidoglycolate + Ammonia (R05554, EC 3.5.3.26). Catalysed by (S)-ureidoglycine aminohydrolase: allE (ABWK72_18355).
* 1,3,7-Trimethyluric acid <=> 3,6,8-Trimethylallantoin. 1,3,7-Trimethyluric acid + Oxygen + 2 H2O <=> 3,6,8-Trimethylallantoin + CO2 + Hydrogen peroxide (R07981, EC 1.7.3.3). Catalysed by urate oxidase: pucL.
* O-Succinyl-L-homoserine + Hydrogen sulfide <=> L-Homocysteine + Succinate (R01288, EC 2.5.1.48). Catalysed by cystathionine gamma-synthase: ABWK72_01205.
* D-Fructose 1-phosphate <=> Glycerone phosphate. D-Fructose 1-phosphate <=> Glycerone phosphate + D-Glyceraldehyde (R02568, EC 4.1.2.13). Catalysed by fructose-bisphosphate aldolase, class II: fbaA.
* alpha-D-Glucose <=> beta-D-Glucose (R01602, EC 5.1.3.3). Catalysed by aldose 1-epimerase: ABWK72_24010.
* beta-D-Glucose <=> beta-D-Glucose 6-phosphate. ATP + beta-D-Glucose <=> ADP + beta-D-Glucose 6-phosphate (R01600, EC 2.7.1.2). Catalysed by glucokinase: ABWK72_03620.
* alpha-D-Glucose <=> alpha-D-Glucose 6-phosphate. ATP + alpha-D-Glucose <=> ADP + alpha-D-Glucose 6-phosphate (R01786, EC 2.7.1.2). Catalysed by glucokinase: ABWK72_03620.
* Butanoyl-CoA <=> Crotonoyl-CoA. Butanoyl-CoA + NAD+ <=> Crotonoyl-CoA + NADH + H+ (R01171, EC 1.3.1.44). Catalysed by enoyl-[acyl-carrier protein] reductase / trans-2-enoyl-CoA reductase (NAD+): fabV (ABWK72_05570).
* D-Glucuronate <=> D-Fructuronate (R01482, EC 5.3.1.12). Catalysed by glucuronate isomerase: uxaC.
* Pyridoxamine <=> Pyridoxal. Pyridoxamine + H2O + Oxygen <=> Pyridoxal + Ammonia + Hydrogen peroxide (R01710, EC 1.4.3.5). Catalysed by pyridoxamine 5'-phosphate oxidase: pdxH (ABWK72_05270).
* Pyridoxine <=> Pyridoxal. Pyridoxine + Oxygen <=> Pyridoxal + Hydrogen peroxide (R01711, EC 1.4.3.5). Catalysed by pyridoxamine 5'-phosphate oxidase: pdxH.
* O-Phospho-L-homoserine <=> L-Threonine. O-Phospho-L-homoserine + H2O <=> L-Threonine + Orthophosphate (R01466, EC 4.2.3.1). Catalysed by threonine synthase: thrC (ABWK72_18870).
* LL-2,6-Diaminoheptanedioate <=> meso-2,6-Diaminoheptanedioate (R02735, EC 5.1.1.7). Catalysed by diaminopimelate epimerase: dapF (ABWK72_25305).
* meso-2,6-Diaminoheptanedioate <=> L-Lysine. meso-2,6-Diaminoheptanedioate <=> L-Lysine + CO2 (R00451, EC 4.1.1.20). Catalysed by diaminopimelate decarboxylase: lysA (ABWK72_11915).
* D-Allose 6-phosphate <=> D-Allulose 6-phosphate (R09030, EC 5.3.1.6). Catalysed by ribose 5-phosphate isomerase B: rpiB.
* (2E)-5-Methylhexa-2,4-dienoyl-CoA <=> 3-Hydroxy-5-methylhex-4-enoyl-CoA. (2E)-5-Methylhexa-2,4-dienoyl-CoA + H2O <=> 3-Hydroxy-5-methylhex-4-enoyl-CoA (R08093, EC 4.2.1.17). Catalysed by 3-hydroxyacyl-CoA dehydrogenase / enoyl-CoA hydratase / 3-hydroxybutyryl-CoA epimerase: ABWK72_03770.
* 3-Hydroxy-5-methylhex-4-enoyl-CoA <=> 5-Methyl-3-oxo-4-hexenoyl-CoA. 3-Hydroxy-5-methylhex-4-enoyl-CoA + NAD+ <=> 5-Methyl-3-oxo-4-hexenoyl-CoA + NADH + H+ (R08094, EC 1.1.1.35). Catalysed by 3-hydroxyacyl-CoA dehydrogenase / enoyl-CoA hydratase / 3-hydroxybutyryl-CoA epimerase: ABWK72_03770.
* 2,3,4,5-Tetrahydrodipicolinate <=> (2S,4S)-4-Hydroxy-2,3,4,5-tetrahydrodipicolinate. 2,3,4,5-Tetrahydrodipicolinate + NAD+ + H2O <=> (2S,4S)-4-Hydroxy-2,3,4,5-tetrahydrodipicolinate + NADH + H+ (R04198, EC 1.17.1.8). Catalysed by 4-hydroxy-tetrahydrodipicolinate reductase: dapB (ABWK72_25275).
* 2,3,4,5-Tetrahydrodipicolinate <=> (2S,4S)-4-Hydroxy-2,3,4,5-tetrahydrodipicolinate. 2,3,4,5-Tetrahydrodipicolinate + NADP+ + H2O <=> (2S,4S)-4-Hydroxy-2,3,4,5-tetrahydrodipicolinate + NADPH + H+ (R04199, EC 1.17.1.8). Catalysed by 4-hydroxy-tetrahydrodipicolinate reductase: dapB.

Modules complete in this genome:
* Pentose phosphate pathway (Pentose phosphate cycle) (M00004)
* Pentose phosphate pathway, oxidative phase, glucose-6P => ribulose-5P (M00006)
* Pentose phosphate pathway, non-oxidative phase, fructose-6P => ribose-5P (M00007)
* Assimilatory sulfate reduction, sulfate => H2S (M00176)
* CAM (Crassulacean acid metabolism), dark (M00168)
